One subsystem of Model Exported from COBRA Toolbox (FLAGlab/MetaPeNTACore), a genome-scale metabolic model of an organism or community that the file does not name: 7 reactions and 25 genes.
The model file names no subsystems; reactions are grouped by the subsystem or pathway that their identifiers have in BiGG, VMH, KEGG or MetaCyc, so a group may be only a fragment of its pathway.

- H2O + fumarate -> (S)-malate in the cytosol. (S)-Malate hydro-lyase (EC 4.2.1.2), encoded by G_PHVUL.007G217600 [PHVUL.007G217600] or G_PHVUL.007G217700 [PHVUL.007G217700].
- NAD+ + (S)-malate -> H+ + NADH + oxaloacetate in the cytosol. (S)-malate:NAD+ oxidoreductase (EC 1.1.1.37), encoded by G_PHVUL.010G055700 [PHVUL.010G055700] or G_PHVUL.003G189700 [PHVUL.003G189700] or G_PHVUL.011G159000 [PHVUL.011G159000] or G_PHVUL.007G273500 [PHVUL.007G273500] or G_PHVUL.002G216800 [PHVUL.002G216800] or G_PHVUL.010G094700 [PHVUL.010G094700] or G_PHVUL.010G041000 [PHVUL.010G041000] or G_PHVUL.008G068700 [PHVUL.008G068700].
- H2O + acetyl-CoA + oxaloacetate -> H+ + coenzyme A + citrate in the cytosol. Citrate oxaloacetate-lyase ((pro-3S)-CH2COO- -> acetyl-CoA) (EC 2.3.3.1, 2.3.3.16), encoded by G_PHVUL.005G041600 [PHVUL.005G041600] or G_PHVUL.006G035500 [PHVUL.006G035500].
- citrate <-> H2O + cis-aconitate in the cytosol. citrate hydro-lyase, encoded by G_PHVUL.005G115100 [PHVUL.005G115100] or G_PHVUL.011G103700 [PHVUL.011G103700] or G_PHVUL.002G105000 [PHVUL.002G105000].
- H2O + cis-aconitate <-> D-threo-isocitrate in the cytosol. 2-methylaconitate hydratase, encoded by G_PHVUL.005G115100 [PHVUL.005G115100] or G_PHVUL.011G103700 [PHVUL.011G103700] or G_PHVUL.002G105000 [PHVUL.002G105000].
- NADP+ + D-threo-isocitrate <-> NADPH + CO2 + 2-oxoglutarate in the cytosol. IDH (ambiguous) (EC 1.1.1.42), encoded by G_PHVUL.004G011200 [PHVUL.004G011200] or G_PHVUL.008G239900 [PHVUL.008G239900] or G_PHVUL.005G043900 [PHVUL.005G043900].
- hydrogencarbonate + phosphoenolpyruvate -> phosphate + oxaloacetate in the cytosol. PEP carboxylase (EC 4.1.1.31), encoded by G_PHVUL.003G024800 [PHVUL.003G024800] or G_PHVUL.005G066400 [PHVUL.005G066400] or G_PHVUL.005G132900 [PHVUL.005G132900] or G_PHVUL.005G095300 [PHVUL.005G095300] or G_PHVUL.011G130400 [PHVUL.011G130400] or G_PHVUL.011G160200 [PHVUL.011G160200] or G_PHVUL.007G101300 [PHVUL.007G101300].

Subsystem: mixed acid fermentation